Cardiolipin Biosynthesis CL(i-12:0/15:0/i-18:0/23:0) (SMP0679842)

Organism: Rattus norvegicus
Category: Metabolite Pathway / Metabolic
Propagated by homology from SMP0232569

Description:
Cardiolipin (CL) is an important component of the inner mitochondrial membrane where it constitutes about 20% of the total lipid composition. It is essential for the optimal function of numerous enzymes that are involved in mitochondrial energy metabolism (Wikipedia). Cardiolipin biosynthesis occurs mainly in the mitochondria, but there also exists an alternative synthesis route for CDP-diacylglycerol that takes place in the endoplasmic reticulum. This second route may supplement this pathway. All membrane-localized enzymes are coloured dark green in the image. First, dihydroxyacetone phosphate (or glycerone phosphate) from glycolysis is used by the cytosolic enzyme glycerol-3-phosphate dehydrogenase [NAD(+)] to synthesize sn-glycerol 3-phosphate. Second, the mitochondrial outer membrane enzyme glycerol-3-phosphate acyltransferase esterifies an acyl-group to the sn-1 position of sn-glycerol 3-phosphate to form 1-acyl-sn-glycerol 3-phosphate (lysophosphatidic acid or LPA). Third, the enzyme 1-acyl-sn-glycerol-3-phosphate acyltransferase converts LPA into phosphatidic acid (PA or 1,2-diacyl-sn-glycerol 3-phosphate) by esterifying an acyl-group to the sn-2 position of the glycerol backbone. PA is then transferred to the inner mitochondrial membrane to continue cardiolipin synthesis. Fourth, magnesium-dependent phosphatidate cytidylyltransferase catalyzes the conversion of PA into CDP-diacylglycerol. Fifth, CDP-diacylglycerol--glycerol-3-phosphate 3-phosphatidyltransferase synthesizes phosphatidylglycerophosphate (PGP). Sixth, phosphatidylglycerophosphatase and protein-tyrosine phosphatase dephosphorylates PGP to form phosphatidylglycerol (PG). Last, cardiolipin synthase catalyzes the synthesis of cardiolipin by transferring a phosphatidyl group from a second CDP-diacylglycerol to PG. It requires a divalent metal cation cofactor.

References:
PMID 15057822, PMID 22673903, PMID 15489334, PMID 15632090